Cysteine and methionine metabolism - Wolbachia endosymbiont of Delia radicum
KEGG pathway wej00270
Organism: Wolbachia endosymbiont of Delia radicum (Prokaryotes > Bacteria > Alphaproteobacteria > Wolbachia)
Projected from a reference pathway through KEGG orthologs, so not all of it need apply to this organism.
Class: Metabolism > Amino acid metabolism

[Reactions]
L-Methionine => S-Adenosyl-L-methionine. Orthophosphate + Diphosphate + S-Adenosyl-L-methionine <=> ATP + L-Methionine + H2O (R00177, EC 2.5.1.6). Catalysed by S-adenosylmethionine synthetase: metK (L2227_03445).
L-Aspartate => 4-Phospho-L-aspartate. ATP + L-Aspartate <=> ADP + 4-Phospho-L-aspartate (R00480, EC 2.7.2.4). Catalysed by aspartate kinase: L2227_05720.
4-Phospho-L-aspartate => L-Aspartate 4-semialdehyde. L-Aspartate 4-semialdehyde + Orthophosphate + NADP+ <=> 4-Phospho-L-aspartate + NADPH + H+ (R02291, EC 1.2.1.11). Catalysed by aspartate-semialdehyde dehydrogenase: L2227_06465.
L-Cystathionine => L-Homocysteine. L-Cystathionine + H2O <=> L-Homocysteine + Ammonia + Pyruvate (R01286, EC 4.4.1.13). Catalysed by cysteine-S-conjugate beta-lyase: metC (L2227_06150).
(S)-2-Aminobutanoate => gamma-L-Glutamyl-L-2-aminobutyrate. ATP + L-Glutamate + (S)-2-Aminobutanoate <=> ADP + Orthophosphate + gamma-L-Glutamyl-L-2-aminobutyrate (R10993, EC 6.3.2.2). Catalysed by glutamate---cysteine ligase: gshA (L2227_05895).
gamma-L-Glutamyl-L-2-aminobutyrate => Ophthalmate. ATP + gamma-L-Glutamyl-L-2-aminobutyrate + Glycine <=> ADP + Orthophosphate + Ophthalmate (R10994, EC 6.3.2.3). Catalysed by glutathione synthase: gshB (L2227_01190).
L-Cysteine <=> Pyruvate. L-Cysteine + H2O <=> Hydrogen sulfide + Pyruvate + Ammonia (R00782, EC 4.4.1.13). Catalysed by cysteine-S-conjugate beta-lyase: metC.
3-Sulfino-L-alanine => 3-Sulfinylpyruvate. 3-Sulfino-L-alanine + 2-Oxoglutarate <=> 3-Sulfinylpyruvate + L-Glutamate (R02619, EC 2.6.1.1). Catalysed by aspartate aminotransferase: L2227_05385.
L-Cysteine <=> Mercaptopyruvate. L-Cysteine + 2-Oxoglutarate <=> Mercaptopyruvate + Glutamate (R00896, EC 2.6.1.1). Catalysed by aspartate aminotransferase: L2227_05385.
L-Cysteate <=> 3-Sulfopyruvate. L-Cysteate + 2-Oxoglutarate <=> 3-Sulfopyruvate + L-Glutamate (R02433, EC 2.6.1.1). Catalysed by aspartate aminotransferase: L2227_05385.
L-Cystine => Thiocysteine. L-Cystine + H2O <=> Pyruvate + Ammonia + Thiocysteine (R02408, EC 4.4.1.13). Catalysed by cysteine-S-conjugate beta-lyase: metC.
(2R)-3-Sulfolactate <=> 3-Sulfopyruvate. (2R)-3-Sulfolactate + NAD+ <=> 3-Sulfopyruvate + NADH + H+ (R07136, EC 1.1.1.37). Catalysed by malate dehydrogenase: mdh (L2227_05080).
